Dioxin degradation in Anaeromyxobacter sp. (strain Fw109-5)
Subsystem of Path2Models BMID000000140446, a genome-scale metabolic model of Anaeromyxobacter sp. (strain Fw109-5). It holds 2 reactions and 3 genes.
The model assigns no subsystems; reactions are grouped by the KEGG pathway of their KEGG reaction, so a group may be only a fragment of its pathway. Arrows are two-way because the pipeline did not curate directions.

1. acetaldehyde:NAD+ oxidoreductase (CoA-acetylating), EC 1.2.1.10
   H(+) + NADH(2-) + acetyl-CoA(4-) <=> CoA + acetaldehyde + NAD(+)  (intracellular)
   Genes: MetaCyc_GHMT_1196_MONOMER or MetaCyc_GHMT_3036_MONOMER

2. R03966, EC 5.3.2.-, 5.3.2.6
   (3E)-2-oxohex-3-enedioate <=> (3E)-2-oxohex-3-enedioate  (intracellular)
   Genes: Anae109_3098